One subsystem of SRR9219867.asm1 (Gibbons-Lab/2021_microbiome_course_data), a genome-scale metabolic model of an organism or community that the file does not name: 18 reactions and 10 genes.
The model file names no subsystems; reactions are grouped by the subsystem or pathway that their identifiers have in BiGG, VMH, KEGG or MetaCyc, so a group may be only a fragment of its pathway.

1. Ampicilin  transport out via proton antiport TtgABC system  cytoplasmexternal
   Ampicillin [cytosol] + H+ [periplasm] -> Ampicillin [extracellular space] + H+ [cytosol]
   Genes: (k141_143_10 and k141_231_17 and k141_231_18) or (k141_63_28 and k141_63_29 and k141_63_30)

2. Ampicilin  transport out via proton antiport TtgABC system  periplasmexternal
   Ampicillin [periplasm] + H+ [periplasm] -> Ampicillin [extracellular space] + H+ [cytosol]
   Genes: (k141_143_10 and k141_231_17 and k141_231_18) or (k141_63_28 and k141_63_29 and k141_63_30)

3. Chloramphenicol extrusion
   Chloramphenicol [cytosol] + H+ [periplasm] -> Chloramphenicol [extracellular space] + H+ [cytosol]
   Genes: (k141_143_10 and k141_231_17 and k141_231_18) or (k141_63_28 and k141_63_29 and k141_63_30)

4. Chloramphenicol extrusion via ABC system
   ATP [cytosol] + Chloramphenicol [cytosol] + H2O [cytosol] -> ADP [cytosol] + Chloramphenicol [extracellular space] + H+ [cytosol] + Phosphate [cytosol]
   Genes: k141_256_10

5. Formaldehyde extrusion pump
   Formaldehyde [cytosol] + H+ [periplasm] -> Formaldehyde [extracellular space] + H+ [cytosol]
   Genes: k141_139_18 and k141_231_18

6. Formaldehyde extrusion  pp
   Formaldehyde [cytosol] + H+ [periplasm] -> Formaldehyde [periplasm] + H+ [cytosol]
   Genes: k141_272_19

7. Indole transport out via proton antiport  cytosolexternal
   H+ [periplasm] + Indole [cytosol] -> H+ [cytosol] + Indole [extracellular space]
   Genes: (k141_143_10 and k141_231_17 and k141_231_18) or (k141_63_28 and k141_63_29 and k141_63_30)

8. Indole transport out via proton antiport  periplasmexternal
   H+ [periplasm] + Indole [periplasm] -> H+ [cytosol] + Indole [extracellular space]
   Genes: (k141_143_10 and k141_231_17 and k141_231_18) or (k141_63_28 and k141_63_29 and k141_63_30)

9. M xylene  transport out via proton antiport  cytosolexternal
   H+ [periplasm] + M-Xylene [cytosol] -> H+ [cytosol] + M-Xylene [extracellular space]
   Genes: (k141_143_10 and k141_231_17 and k141_231_18) or (k141_63_28 and k141_63_29 and k141_63_30)

10. M xylene transport out via proton antiport  periplasmexternal
   H+ [periplasm] + M-Xylene [periplasm] -> H+ [cytosol] + M-Xylene [extracellular space]
   Genes: (k141_143_10 and k141_231_17 and k141_231_18) or (k141_63_28 and k141_63_29 and k141_63_30)

11. Phenylethanol extrusiont via ABC system
   ATP [cytosol] + H2O [cytosol] + Phenylethyl alcohol [cytosol] -> ADP [cytosol] + H+ [cytosol] + Phenylethyl alcohol [extracellular space] + Phosphate [cytosol]
   Genes: k141_256_10

12. P xylene  transport out via proton antiport  cytosolexternal
   H+ [periplasm] + P-methyltoluene [cytosol] -> H+ [cytosol] + P-methyltoluene [extracellular space]
   Genes: (k141_143_10 and k141_231_17 and k141_231_18) or (k141_63_28 and k141_63_29 and k141_63_30)

13. P xylene transport out via proton antiport  periplasmexternal
   H+ [periplasm] + P-methyltoluene [periplasm] -> H+ [cytosol] + P-methyltoluene [extracellular space]
   Genes: (k141_143_10 and k141_231_17 and k141_231_18) or (k141_63_28 and k141_63_29 and k141_63_30)

14. Toluene  transport out via proton antiport  cytosolexternal
   H+ [periplasm] + Toluene [cytosol] -> H+ [cytosol] + Toluene [extracellular space]
   Genes: (k141_143_10 and k141_231_17 and k141_231_18) or (k141_63_28 and k141_63_29 and k141_63_30)

15. Toluene  transport out via proton antiport  cytosolperiplasm
   H+ [periplasm] + Toluene [cytosol] -> H+ [cytosol] + Toluene [periplasm]
   Genes: k141_247_40

16. Toluene transport out via proton antiport  periplasmexternal
   H+ [periplasm] + Toluene [periplasm] -> H+ [cytosol] + Toluene [extracellular space]
   Genes: (k141_143_10 and k141_231_17 and k141_231_18) or (k141_63_28 and k141_63_29 and k141_63_30)

17. Tetracycline transport via TtgABC  system
   H+ [periplasm] + Tetracycline [cytosol] -> H+ [cytosol] + Tetracycline [extracellular space]
   Genes: (k141_143_10 and k141_231_17 and k141_231_18) or (k141_63_28 and k141_63_29 and k141_63_30)

18. Tetracycline Efflux  MSF
   H+ [periplasm] + Tetracycline [cytosol] -> H+ [cytosol] + Tetracycline [periplasm]
   Genes: k141_247_40

Subsystem: Transport, solvent extrusion